Cardiolipin Biosynthesis CL(16:0/16:0/i-21:0/i-22:0) (SMP0664113)

Organism: Rattus norvegicus
Category: Metabolite Pathway / Metabolic
Propagated by homology from SMP0223598

Summary
Cardiolipin (CL) is an important component of the inner mitochondrial membrane where it constitutes about 20% of the total lipid composition. It is essential for the optimal function of numerous enzymes that are involved in mitochondrial energy metabolism (Wikipedia). Cardiolipin biosynthesis occurs mainly in the mitochondria, but there also exists an alternative synthesis route for CDP-diacylglycerol that takes place in the endoplasmic reticulum. This second route may supplement this pathway. All membrane-localized enzymes are coloured dark green in the image. First, dihydroxyacetone phosphate (or glycerone phosphate) from glycolysis is used by the cytosolic enzyme glycerol-3-phosphate dehydrogenase [NAD(+)] to synthesize sn-glycerol 3-phosphate. Second, the mitochondrial outer membrane enzyme glycerol-3-phosphate acyltransferase esterifies an acyl-group to the sn-1 position of sn-glycerol 3-phosphate to form 1-acyl-sn-glycerol 3-phosphate (lysophosphatidic acid or LPA). Third, the enzyme 1-acyl-sn-glycerol-3-phosphate acyltransferase converts LPA into phosphatidic acid (PA or 1,2-diacyl-sn-glycerol 3-phosphate) by esterifying an acyl-group to the sn-2 position of the glycerol backbone. PA is then transferred to the inner mitochondrial membrane to continue cardiolipin synthesis. Fourth, magnesium-dependent phosphatidate cytidylyltransferase catalyzes the conversion of PA into CDP-diacylglycerol. Fifth, CDP-diacylglycerol--glycerol-3-phosphate 3-phosphatidyltransferase synthesizes phosphatidylglycerophosphate (PGP). Sixth, phosphatidylglycerophosphatase and protein-tyrosine phosphatase dephosphorylates PGP to form phosphatidylglycerol (PG). Last, cardiolipin synthase catalyzes the synthesis of cardiolipin by transferring a phosphatidyl group from a second CDP-diacylglycerol to PG. It requires a divalent metal cation cofactor.

References
PMID 15057822, PMID 22673903, PMID 15489334, PMID 15632090